Lactobacillus delbrueckii subsp. lactis strain CNRZ327 (Tjmoutinho/Lactobacillus): Cysteine and methionine metabolism
Organism: Lactobacillus delbrueckii subsp. lactis
14 reactions and 12 genes.
The model file names no subsystems; reactions are grouped by the subsystem or pathway that their identifiers have in BiGG, VMH, KEGG or MetaCyc, so a group may be only a fragment of its pathway.

1. acetyl-CoA:L-serine O-acetyltransferase, EC 2.3.1.30
   Acetyl-CoA + L-Serine -> CoA + O-Acetyl-L-serine  (cytosol)
   Genes: 29397_._12_._peg_._1420

2. O3-acetyl-L-serine:hydrogen-sulfide 2-amino-2-carboxyethyltransferase, EC 2.5.1.47, 2.5.1.65
   H2S + O-Acetyl-L-serine -> Acetate + L-Cysteine  (cytosol)
   Genes: 29397_._12_._peg_._1539

3. O-Acetyl-L-homoserine succinate-lyase (adding cysteine), EC 2.5.1.48
   L-Cysteine + O-Acetyl-L-homoserine <-> Acetate + H+ + Cystathionine  (cytosol)
   Genes: 29397_._12_._peg_._1511

4. L-Cysteine hydrogen-sulfide-lyase (deaminating; pyruvate-forming), EC 4.1.99.1, 4.4.1.1, 4.4.1.28
   H2O + L-Cysteine -> NH3 + Pyruvate + H+ + H2S  (cytosol)
   Genes: 29397_._12_._peg_._1419

5. O4-succinyl-L-homoserine:hydrogen sulfide S-(3-amino-3-carboxypropyl)transferase, EC 2.5.1.-, 2.5.1.48
   H2S + O-Succinyl-L-homoserine -> Succinate + Homocysteine  (cytosol)
   Genes: 29397_._12_._peg_._474

6. S-Adenosyl-L-methionine:L-homocysteine S-methyltransferase, EC 2.1.1.10
   S-Adenosyl-L-methionine + Homocysteine -> S-Adenosyl-homocysteine + L-Methionine + H+  (cytosol)
   Genes: 29397_._12_._peg_._410

7. S-Adenosyl-L-homocysteine homocysteinylribohydrolase, EC 3.2.2.9
   H2O + S-Adenosyl-homocysteine <-> Adenine + S-Ribosylhomocysteine  (cytosol)
   Genes: 29397_._12_._peg_._871 and 29397_._12_._peg_._871

8. Methylthioadenosine methylthioribohydrolase, EC 3.2.2.16, 3.2.2.9
   H2O + 5-Methylthioadenosine <-> Adenine + 5-Methylthio-D-ribose  (cytosol)
   Genes: 29397_._12_._peg_._871 and 29397_._12_._peg_._871

9. ATP:L-methionine S-adenosyltransferase, EC 2.5.1.6
   H2O + ATP + L-Methionine -> Phosphate + PPi + S-Adenosyl-L-methionine + H+  (cytosol)
   Genes: 29397_._12_._peg_._1599

10. O-acetyl-L-homoserine:hydrogen sulfide S-(3-amino-3-carboxypropyl)transferase, EC 2.5.1.49, 4.2.99.10
   H2S + O-Acetyl-L-homoserine -> Acetate + Homocysteine  (cytosol)
   Genes: 29397_._12_._peg_._474

11. O-acetyl-L-homoserine acetate-lyase (L-homocysteine forming)
   H2S2O3 + O-Acetyl-L-homoserine + trdrd -> Acetate + H+ + Sulfite + Homocysteine + trdox  (cytosol)
   Genes: 29397_._12_._peg_._474

12. 3-Mercaptolactate:NAD+ oxidoreductase, EC 1.1.1.27
   NAD + 3-Mercaptolactate <-> NADH + H+ + Mercaptopyruvate  (cytosol)
   Genes: 29397_._12_._peg_._184 or 29397_._12_._peg_._206

13. Succinyl-CoA:L-homoserine O-succinyltransferase, EC 2.3.1.46
   Succinyl-CoA + L-Homoserine -> CoA + O-Succinyl-L-homoserine  (cytosol)
   Genes: 29397_._12_._peg_._1254 or 29397_._12_._peg_._1538

14. O-Succinyl-L-homoserine succinate-lyase (deaminating; 2-oxobutanoate-forming), EC 2.5.1.48, 4.3.1.-
   H2O + O-Succinyl-L-homoserine -> NH3 + Succinate + H+ + 2-Oxobutyrate  (cytosol)
   Genes: 29397_._12_._peg_._1511

Genes: 29397_._12_._peg_._1420, 29397_._12_._peg_._871, 29397_._12_._peg_._410, 29397_._12_._peg_._1539, 29397_._12_._peg_._474, 29397_._12_._peg_._1419, 29397_._12_._peg_._1599, 29397_._12_._peg_._1511, 29397_._12_._peg_._184, 29397_._12_._peg_._206, 29397_._12_._peg_._1254, 29397_._12_._peg_._1538